# Pentose phosphate pathway - Cupriavidus sp. KK10
KEGG pathway cuk00030
Organism: Cupriavidus sp. KK10 (Prokaryotes > Bacteria > Betaproteobacteria > Cupriavidus)
Projected from a reference pathway through KEGG orthologs, so not all of it need apply to this organism.
Class: Metabolism > Carbohydrate metabolism

The pentose phosphate pathway is a process of glucose turnover that produces NADPH as reducing equivalents and pentoses as essential parts of nucleotides. There are two different phases in the pathway. One is irreversible oxidative phase in which glucose-6P is converted to ribulose-5P by oxidative decarboxylation, and NADPH is generated. The other is reversible non-oxidative phase in which phosphorylated sugars are interconverted to generate xylulose-5P, ribulose-5P, and ribose-5P. Phosphoribosyl pyrophosphate (PRPP) formed from ribose-5P is an activated compound used in the biosynthesis of histidine and purine/pyrimidine nucleotides. This pathway map also shows the Entner-Doudoroff pathway where 6-P-gluconate is dehydrated and then cleaved into pyruvate and glyceraldehyde-3P.

Pentose phosphate pathway, non-oxidative phase, fructose-6P => ribose-5P (module M00007, complete in this genome):
1) D-Fructose 6-phosphate + D-Glyceraldehyde 3-phosphate <=> D-Erythrose 4-phosphate + D-Xylulose 5-phosphate (R01067, EC 2.2.1.1). Catalysed by transketolase: tkt (KB879_11830), tkt (KB879_28150).
2) D-Erythrose 4-phosphate + D-Fructose 6-phosphate <=> Sedoheptulose 7-phosphate + D-Glyceraldehyde 3-phosphate. Sedoheptulose 7-phosphate + D-Glyceraldehyde 3-phosphate <=> D-Erythrose 4-phosphate + D-Fructose 6-phosphate (R08575, EC 2.2.1.2). Catalysed by transaldolase: tal (KB879_23635).
3) Sedoheptulose 7-phosphate + D-Glyceraldehyde 3-phosphate <=> D-Ribose 5-phosphate + D-Xylulose 5-phosphate (R01641, EC 2.2.1.1). Catalysed by transketolase: tkt.
4) D-Xylulose 5-phosphate <=> D-Ribulose 5-phosphate. D-Ribulose 5-phosphate <=> D-Xylulose 5-phosphate (R01529, EC 5.1.3.1). Catalysed by ribulose-phosphate 3-epimerase: rpe (KB879_11845), rpe (KB879_28895).
5) D-Ribulose 5-phosphate <=> D-Ribose 5-phosphate. D-Ribose 5-phosphate <=> D-Ribulose 5-phosphate (R01056, EC 5.3.1.6). Catalysed by ribose 5-phosphate isomerase A: rpiA (KB879_23630).

Entner-Doudoroff pathway, glucose-6P => glyceraldehyde-3P + pyruvate (module M00008, complete in this genome):
1) beta-D-Glucose 6-phosphate => D-Glucono-1,5-lactone 6-phosphate. beta-D-Glucose 6-phosphate + NADP+ <=> D-Glucono-1,5-lactone 6-phosphate + NADPH + H+ (R02736, EC 1.1.1.363, 1.1.1.49). Catalysed by glucose-6-phosphate 1-dehydrogenase: zwf (KB879_17725), zwf (KB879_01935), zwf (KB879_12650).
2) D-Glucono-1,5-lactone 6-phosphate => 6-Phospho-D-gluconate. D-Glucono-1,5-lactone 6-phosphate + H2O <=> 6-Phospho-D-gluconate (R02035, EC 3.1.1.31). Catalysed by 6-phosphogluconolactonase: pgl (KB879_17720).
3) 6-Phospho-D-gluconate => 2-Dehydro-3-deoxy-6-phospho-D-gluconate. 6-Phospho-D-gluconate <=> 2-Dehydro-3-deoxy-6-phospho-D-gluconate + H2O (R02036, EC 4.2.1.12). Catalysed by phosphogluconate dehydratase: edd (KB879_17730), edd (KB879_05885).
4) 2-Dehydro-3-deoxy-6-phospho-D-gluconate <=> D-Glyceraldehyde 3-phosphate + Pyruvate (R05605, EC 4.1.2.14). Catalysed by 2-dehydro-3-deoxyphosphogluconate aldolase / (4S)-4-hydroxy-2-oxoglutarate aldolase: KB879_10865.

Pentose phosphate pathway (Pentose phosphate cycle) (module M00004, partly present):
1) beta-D-Glucose 6-phosphate => D-Glucono-1,5-lactone 6-phosphate. Reaction R02736 (zwf), as in step 1 of module M00008. Alternatively: beta-D-Glucose 6-phosphate + NAD+ <=> D-Glucono-1,5-lactone 6-phosphate + NADH + H+ (R10907, EC 1.1.1.363). Catalysed by glucose-6-phosphate 1-dehydrogenase: zwf.
2) D-Glucono-1,5-lactone 6-phosphate => 6-Phospho-D-gluconate. Reaction R02035 (pgl), as in step 2 of module M00008.
3) 6-Phospho-D-gluconate => D-Ribulose 5-phosphate. Reaction R01528 or R10221. No gene is listed for this step.
4) D-Ribulose 5-phosphate <=> D-Xylulose 5-phosphate. Reaction R01529 (rpe), as in step 4 of module M00007.
5) From the product of step 3: D-Ribulose 5-phosphate <=> D-Ribose 5-phosphate. Reaction R01056 (rpiA), as in step 5 of module M00007.
6) D-Ribose 5-phosphate + D-Xylulose 5-phosphate <=> Sedoheptulose 7-phosphate + D-Glyceraldehyde 3-phosphate. Reaction R01641 (tkt), as in step 3 of module M00007.
7) Sedoheptulose 7-phosphate + D-Glyceraldehyde 3-phosphate <=> D-Erythrose 4-phosphate + D-Fructose 6-phosphate. Reaction R08575 (tal), as in step 2 of module M00007.
8) D-Erythrose 4-phosphate + D-Xylulose 5-phosphate <=> D-Fructose 6-phosphate + D-Glyceraldehyde 3-phosphate. Reaction R01067 (tkt), as in step 1 of module M00007.
9) D-Fructose 6-phosphate <=> alpha-D-Glucose 6-phosphate. alpha-D-Glucose 6-phosphate <=> D-Fructose 6-phosphate (R13199, EC 5.3.1.9). Catalysed by glucose-6-phosphate isomerase: KB879_01945, pgi (KB879_07715), pgi (KB879_12655).
10) alpha-D-Glucose 6-phosphate <=> beta-D-Glucose 6-phosphate (R02739, EC 5.3.1.9). Catalysed by glucose-6-phosphate isomerase: KB879_01945, pgi.

Further reactions:
- D-Fructose 1,6-bisphosphate <=> D-Glyceraldehyde 3-phosphate. D-Fructose 1,6-bisphosphate <=> Glycerone phosphate + D-Glyceraldehyde 3-phosphate (R01068, EC 4.1.2.13). Catalysed by fructose-bisphosphate aldolase, class I: KB879_19320; fructose-bisphosphate aldolase, class II: fba (KB879_03245), fba (KB879_11810).
- D-Ribose 5-phosphate <=> 5-Phospho-alpha-D-ribose 1-diphosphate. ATP + D-Ribose 5-phosphate <=> AMP + 5-Phospho-alpha-D-ribose 1-diphosphate (R01049, EC 2.7.6.1). Catalysed by ribose-phosphate pyrophosphokinase: KB879_02235, KB879_37940.
- 2-Dehydro-3-deoxy-D-gluconate => 2-Dehydro-3-deoxy-6-phospho-D-gluconate. ATP + 2-Dehydro-3-deoxy-D-gluconate <=> ADP + 2-Dehydro-3-deoxy-6-phospho-D-gluconate (R01541, EC 2.7.1.45). Catalysed by 2-dehydro-3-deoxygluconokinase: KB879_10860, KB879_14025.
- 6-Phospho-D-gluconate => 6-Phospho-2-dehydro-D-gluconate. 6-Phospho-D-gluconate + NAD+ <=> 6-Phospho-2-dehydro-D-gluconate + NADH + H+ (R02032, EC 1.1.1.43). Catalysed by phosphogluconate 2-dehydrogenase: KB879_14030.
- 6-Phospho-D-gluconate => 6-Phospho-2-dehydro-D-gluconate. 6-Phospho-D-gluconate + NADP+ <=> 6-Phospho-2-dehydro-D-gluconate + NADPH + H+ (R02034, EC 1.1.1.43). Catalysed by phosphogluconate 2-dehydrogenase: KB879_14030.
- D-Fructose 1,6-bisphosphate => D-Fructose 6-phosphate. D-Fructose 1,6-bisphosphate + H2O <=> D-Fructose 6-phosphate + Orthophosphate (R00762, EC 3.1.3.11). Catalysed by fructose-1,6-bisphosphatase I / sedoheptulose-1,7-bisphosphatase: KB879_11840; fructose-1,6-bisphosphatase I: KB879_04960.
- alpha-D-Glucose 6-phosphate <=> beta-D-Fructose 6-phosphate (R02740, EC 5.3.1.9). Catalysed by glucose-6-phosphate isomerase: KB879_01945, pgi.
- D-Gluconic acid => 6-Phospho-D-gluconate. ATP + D-Gluconic acid <=> ADP + 6-Phospho-D-gluconate (R01737, EC 2.7.1.12). Catalysed by gluconokinase: KB879_05890.
- D-Gluconic acid <=> 2-Keto-D-gluconic acid. D-Gluconic acid + NADP+ <=> 2-Keto-D-gluconic acid + NADPH + H+ (R01739, EC 1.1.1.215). Catalysed by glyoxylate/hydroxypyruvate/2-ketogluconate reductase: KB879_24840.
- D-Glycerate => 2-Phospho-D-glycerate. D-Glycerate + ATP <=> 2-Phospho-D-glycerate + ADP (R08572, EC 2.7.1.165). Catalysed by glycerate 2-kinase: KB879_22715, KB879_02765, KB879_30350.
- D-Glucono-1,5-lactone => D-Gluconic acid. D-Glucono-1,5-lactone + H2O <=> D-Gluconic acid (R01519, EC 3.1.1.17). Catalysed by gluconolactonase: KB879_19705, KB879_11480.
- alpha-D-Ribose 1-phosphate <=> D-Ribose 5-phosphate (R01057, EC 5.4.2.2). Catalysed by phosphomannomutase / phosphoglucomutase: KB879_26590.
- D-Ribose 1,5-bisphosphate => 5-Phospho-alpha-D-ribose 1-diphosphate. D-Ribose 1,5-bisphosphate + ATP <=> 5-Phospho-alpha-D-ribose 1-diphosphate + ADP (R06836, EC 2.7.4.23). Catalysed by ribose 1,5-bisphosphokinase: phnN (KB879_11215).

Modules complete in this genome:
- PRPP biosynthesis, ribose-5P => PRPP (M00005)
- Pentose phosphate pathway, non-oxidative phase, fructose-6P => ribose-5P (M00007)
- Entner-Doudoroff pathway, glucose-6P => glyceraldehyde-3P + pyruvate (M00008)
